Cardiolipin Biosynthesis CL(22:5(4Z,7Z,10Z,13Z,16Z)/20:3(11Z,14Z,17Z)/22:5(4Z,7Z,10Z,13Z,16Z)/18:0) (SMP0334607)

Organism: Mus musculus
Category: Metabolite Pathway / Metabolic

Summary:
Cardiolipin (CL) is an important component of the inner mitochondrial membrane where it constitutes about 20% of the total lipid composition. It is essential for the optimal function of numerous enzymes that are involved in mitochondrial energy metabolism (Wikipedia). Cardiolipin biosynthesis occurs mainly in the mitochondria, but there also exists an alternative synthesis route for CDP-diacylglycerol that takes place in the endoplasmic reticulum. This second route may supplement this pathway. All membrane-localized enzymes are coloured dark green in the image. First, dihydroxyacetone phosphate (or glycerone phosphate) from glycolysis is used by the cytosolic enzyme glycerol-3-phosphate dehydrogenase [NAD(+)] to synthesize sn-glycerol 3-phosphate. Second, the mitochondrial outer membrane enzyme glycerol-3-phosphate acyltransferase esterifies an acyl-group to the sn-1 position of sn-glycerol 3-phosphate to form 1-acyl-sn-glycerol 3-phosphate (lysophosphatidic acid or LPA). Third, the enzyme 1-acyl-sn-glycerol-3-phosphate acyltransferase converts LPA into phosphatidic acid (PA or 1,2-diacyl-sn-glycerol 3-phosphate) by esterifying an acyl-group to the sn-2 position of the glycerol backbone. PA is then transferred to the inner mitochondrial membrane to continue cardiolipin synthesis. Fourth, magnesium-dependent phosphatidate cytidylyltransferase catalyzes the conversion of PA into CDP-diacylglycerol. Fifth, CDP-diacylglycerol--glycerol-3-phosphate 3-phosphatidyltransferase synthesizes phosphatidylglycerophosphate (PGP). Sixth, phosphatidylglycerophosphatase and protein-tyrosine phosphatase dephosphorylates PGP to form phosphatidylglycerol (PG). Last, cardiolipin synthase catalyzes the synthesis of cardiolipin by transferring a phosphatidyl group from a second CDP-diacylglycerol to PG. It requires a divalent metal cation cofactor.

References:
PMID 3027100, PMID 3755721, PMID 3015943, PMID 1721057, PMID 16682971, PMID 16141072